Path2Models BMID000000141016: Phenylalanine, tyrosine and tryptophan biosynthesis
Organism: Thermodesulfobacterium sp. (strain OPB45)
29 reactions and 20 genes.
The model assigns no subsystems; reactions are grouped by the KEGG pathway of their KEGG reaction, so a group may be only a fragment of its pathway. Arrows are two-way because the pipeline did not curate directions.

1. L-serine hydro-lyase [adding 1-C-(indol-3-yl)glycerol 3-phosphate; L-tryptophan and glyceraldehyde-3-phosphate-forming], EC 4.2.1.20
   H2O + D-glyceraldehyde 3-phosphate + L-tryptophan zwitterion ⇌ L-serine + (1S,2R)-1-C-(indol-3-yl)glycerol 3-phosphate(2-)  (intracellular)
   Genes: TOPB45_0449 or TOPB45_0450 or TOPB45_1251

2. (1S,2R)-1-C-(indol-3-yl)glycerol 3-phosphate D-glyceraldehyde-3-phosphate-lyase, EC 4.1.2.8, 4.2.1.20
   indole + D-glyceraldehyde 3-phosphate ⇌ (1S,2R)-1-C-(indol-3-yl)glycerol 3-phosphate(2-)  (intracellular)
   Genes: TOPB45_0450

3. 1-(2-Carboxyphenylamino)-1-deoxy-D-ribulose-5-phosphate carboxy-lyase(cyclizing), EC 4.1.1.48
   H(+) + 1-(2-carboxylatophenylamino)-1-deoxy-D-ribulose 5-phosphate(3-) ⇌ CO(2) + H2O + (1S,2R)-1-C-(indol-3-yl)glycerol 3-phosphate(2-)  (intracellular)
   Genes: TOPB45_0586

4. prephenate hydro-lyase (decarboxylating; phenylpyruvate-forming), EC 1.3.1.12, 4.2.1.51, 4.2.1.91
   H(+) + prephenate ⇌ CO(2) + H2O + keto-phenylpyruvate  (intracellular)
   Genes: TOPB45_1476

5. L-arogenate hydro-lyase (decarboxylating; L-phenylalanine-forming), EC 4.2.1.51, 4.2.1.91
   H(+) + L-arogenate(1-) ⇌ CO(2) + H2O + L-phenylalanine  (intracellular)
   Genes: TOPB45_1476

6. Prephenate:NAD+ oxidoreductase(decarboxylating), EC 1.3.1.12, 1.3.1.43, 1.3.1.52
   prephenate + NAD(+) ⇌ NADH(2-) + CO(2) + 3-(4-hydroxyphenyl)pyruvate  (intracellular)
   Genes: TOPB45_0615

7. L-tyrosine:2-oxoglutarate aminotransferase, EC 2.6.1.1, 2.6.1.5, 2.6.1.57, 2.6.1.9
   2-oxoglutarate + L-tyrosine zwitterion ⇌ 3-(4-hydroxyphenyl)pyruvate + L-glutamate  (intracellular)
   Genes: TOPB45_0681 or TOPB45_1216 or TOPB45_1156

8. Prephenate:NADP+ oxidoreductase(decarboxylating), EC 1.3.1.13, 1.3.1.43
   CO(2) + 3-(4-hydroxyphenyl)pyruvate + NADPH ⇌ NADP(+) + prephenate  (intracellular)
   Genes: TOPB45_0615

9. Shikimate:NADP+ 3-oxidoreductase, EC 1.1.1.25, 1.1.1.282
   H(+) + NADPH + 3-Dehydroshikimate ⇌ NADP(+) + shikimate  (intracellular)
   Genes: TOPB45_1503

10. ATP:shikimate 3-phosphotransferase, EC 2.7.1.71
   H(+) + 3-phosphoshikimate + ADP ⇌ ATP + shikimate  (intracellular)
   Genes: TOPB45_1501

11. Shikimate:pyrroloquinoline-quinone 3-oxidoreductase, EC 1.1.5.8, 1.1.99.25
   3-Dehydroshikimate + pyrroloquinoline quinol(3-) ⇌ pyrroloquinoline quinone + shikimate  (intracellular)
   Genes: TOPB45_1503

12. shikimate:NAD+ 3-oxidoreductase, EC 1.1.1.-, 1.1.1.25, 1.1.1.282
   H(+) + NADH(2-) + 3-Dehydroshikimate ⇌ shikimate + NAD(+)  (intracellular)
   Genes: TOPB45_1503

13. L-phenylalanine:NAD+ oxidoreductase (deaminating), EC 1.4.1.20, 1.4.1.9
   H2O + NAD(+) + L-phenylalanine ⇌ H(+) + NADH(2-) + NH4(+) + keto-phenylpyruvate  (intracellular)
   Genes: TOPB45_0681 or TOPB45_1156 or TOPB45_1216

14. chorismate pyruvate-lyase (amino-accepting; anthranilate-forming), EC 4.1.3.27
   H(+) + anthranilate + H2O + pyruvate ⇌ NH4(+) + chorismate(2-)  (intracellular)
   Genes: TOPB45_0374 or TOPB45_0375

15. 5-O-(1-Carboxyvinyl)-3-phosphoshikimate phosphate-lyase (chorismate-forming), EC 4.2.3.5
   chorismate(2-) + phosphate ⇌ 5-O-(1-carboxylatovinyl)-3-phosphonatoshikimate  (intracellular)
   Genes: TOPB45_1583

16. Phosphoenolpyruvate:3-phosphoshikimate 5-O-(1-carboxyvinyl)-transferase, EC 2.5.1.19
   3-phosphoshikimate + phosphoenolpyruvate ⇌ 5-O-(1-carboxylatovinyl)-3-phosphonatoshikimate + phosphate  (intracellular)
   Genes: TOPB45_1502

17. Chorismate pyruvate-lyase (amino-accepting), EC 4.1.3.27
   H(+) + anthranilate + pyruvate + L-glutamate ⇌ chorismate(2-) + L-glutamine zwitterion  (intracellular)
   Genes: TOPB45_0374 or TOPB45_0375

18. Chorismate pyruvatemutase, EC 5.4.99.5
   chorismate(2-) ⇌ prephenate  (intracellular)
   Genes: TOPB45_1476

19. L-Phenylalanine:oxygen oxidoreductase (deaminating), EC 1.4.3.2
   H2O + dioxygen + L-phenylalanine ⇌ NH4(+) + keto-phenylpyruvate + hydrogen peroxide  (intracellular)
   Genes: TOPB45_0681 or TOPB45_1156 or TOPB45_1216

20. L-Tyrosine:oxygen oxidoreductase (deaminating), EC 1.4.3.2
   H(+) + H2O + dioxygen + L-tyrosine zwitterion ⇌ H(+) + NH4(+) + 3-(4-hydroxyphenyl)pyruvate + hydrogen peroxide  (intracellular)
   Genes: TOPB45_0681 or TOPB45_1156 or TOPB45_1216

21. L-tyrosine:pyruvate aminotransferase, EC 2.6.1.58
   pyruvate + L-tyrosine zwitterion ⇌ 3-(4-hydroxyphenyl)pyruvate + L-alanine zwitterion  (intracellular)
   Genes: TOPB45_0681 or TOPB45_1156 or TOPB45_1216

22. L-phenylalanine:pyruvate aminotransferase, EC 2.6.1.58
   pyruvate + L-phenylalanine ⇌ keto-phenylpyruvate + L-alanine zwitterion  (intracellular)
   Genes: TOPB45_0681 or TOPB45_1156 or TOPB45_1216

23. L-Phenylalanine:2-oxoglutarate aminotransferase, EC 2.6.1.1, 2.6.1.24, 2.6.1.42, 2.6.1.5, 2.6.1.57, 2.6.1.58, 2.6.1.60, 2.6.1.7, 2.6.1.9
   2-oxoglutarate + L-phenylalanine ⇌ keto-phenylpyruvate + L-glutamate  (intracellular)
   Genes: TOPB45_1156 or TOPB45_0681 or TOPB45_1216

24. L-serine hydro-lyase (adding indole; L-tryptophan-forming), EC 4.2.1.122, 4.2.1.20
   H2O + L-tryptophan zwitterion ⇌ indole + L-serine  (intracellular)
   Genes: TOPB45_0449 or TOPB45_1251 or TOPB45_0450

25. Phosphoenolpyruvate:D-erythrose-4-phosphate C-(1-carboxyvinyl)transferase (phosphate hydrolysing, 2-carboxy-2-oxoethyl-forming), EC 2.5.1.54, 4.1.2.15
   H2O + D-erythrose 4-phosphate(2-) + phosphoenolpyruvate ⇌ 7-phospho-2-dehydro-3-deoxy-D-arabino-heptonate + phosphate  (intracellular)
   Genes: TOPB45_0210

26. 2-Dehydro-3-deoxy-D-arabino-heptonate 7-phosphate phosphate-lyase (cyclyzing), EC 4.2.3.4, 4.6.1.3
   (-)-3-dehydroquinate + phosphate ⇌ 7-phospho-2-dehydro-3-deoxy-D-arabino-heptonate  (intracellular)
   Genes: TOPB45_0451

27. N-(5-Phospho-D-ribosyl)anthranilate:pyrophosphate phosphoribosyl-transferase, EC 2.4.2.18
   anthranilate + 5-phosphoribosyl diphosphate ⇌ diphosphate(3-) + N-(5-phosphonato-beta-D-ribosyl)anthranilate  (intracellular)
   Genes: TOPB45_0126

28. N-(5-Phospho-beta-D-ribosyl)anthranilate ketol-isomerase, EC 5.3.1.24
   N-(5-phosphonato-beta-D-ribosyl)anthranilate ⇌ 1-(2-carboxylatophenylamino)-1-deoxy-D-ribulose 5-phosphate(3-)  (intracellular)
   Genes: TOPB45_0951

29. 3-Dehydroquinate hydro-lyase, EC 4.2.1.10
   H2O + 3-Dehydroshikimate ⇌ (-)-3-dehydroquinate  (intracellular)
   Genes: TOPB45_1504